A KEGG organism pathway
Organism: Pseudomonas sessilinigenes (Prokaryotes > Bacteria > other Gammaproteobacteria > Pseudomonas) (part 3 of 3)
Genes are placed on KEGG's reference pathway by orthology. The organism may not use every step.

[Further reactions]
Phosphatidylcholine <=> 1,2-Diacyl-sn-glycerol. Phosphatidylcholine + H2O <=> 1,2-Diacyl-sn-glycerol + Choline phosphate (R01312, EC 3.1.4.3). Catalysed by phospholipase C: C4K39_4951, C4K39_5144.
1,2-Diacyl-sn-glycerol <=> Phosphatidate. ATP + 1,2-Diacyl-sn-glycerol <=> ADP + Phosphatidate (R02240, EC 2.7.1.107). Catalysed by diacylglycerol kinase (ATP): C4K39_1300.
Phosphatidylethanolamine <=> 1,2-Diacyl-sn-glycerol. Phosphatidylethanolamine + H2O <=> 1,2-Diacyl-sn-glycerol + Ethanolamine phosphate (R02052, EC 3.1.4.3). Catalysed by phospholipase C: C4K39_4951, C4K39_5144.
ADP <=> ATP. ATP + NDP <=> ADP + Nucleoside triphosphate (R00331, EC 2.7.4.6). Catalysed by nucleoside-diphosphate kinase: C4K39_4669.
L-Glutamate 5-semialdehyde <=> L-Glutamyl 5-phosphate. L-Glutamate 5-semialdehyde + Orthophosphate + NADP+ <=> L-Glutamyl 5-phosphate + NADPH + H+ (R03313, EC 1.2.1.41). Catalysed by glutamate-5-semialdehyde dehydrogenase: C4K39_4193.
N-Acetyl-L-glutamate 5-semialdehyde <=> N-Acetyl-L-glutamate 5-phosphate. N-Acetyl-L-glutamate 5-semialdehyde + Orthophosphate + NADP+ <=> N-Acetyl-L-glutamate 5-phosphate + NADPH + H+ (R03443, EC 1.2.1.38). Catalysed by N-acetyl-gamma-glutamyl-phosphate reductase: C4K39_4055.
L-Ornithine <=> Putrescine. L-Ornithine <=> Putrescine + CO2 (R00670, EC 4.1.1.17). Catalysed by ornithine decarboxylase: C4K39_0877.
sn-Glycerol 3-phosphate <=> Glycerone phosphate. sn-Glycerol 3-phosphate + NAD+ <=> Glycerone phosphate + NADH + H+ (R00842, EC 1.1.1.94). Catalysed by glycerol-3-phosphate dehydrogenase (NAD(P)+): C4K39_1814.
sn-Glycerol 3-phosphate <=> Glycerone phosphate. sn-Glycerol 3-phosphate + NADP+ <=> Glycerone phosphate + NADPH + H+ (R00844, EC 1.1.1.94). Catalysed by glycerol-3-phosphate dehydrogenase (NAD(P)+): C4K39_1814.
sn-Glycerol 3-phosphate <=> Glycerone phosphate. sn-Glycerol 3-phosphate + FAD <=> Glycerone phosphate + FADH2 (R00848, EC 1.1.5.3). Catalysed by glycerol-3-phosphate dehydrogenase: C4K39_4756, C4K39_5263.
sn-Glycerol 3-phosphate <=> 1-Acyl-sn-glycerol 3-phosphate. sn-Glycerol 3-phosphate + Acyl-CoA <=> 1-Acyl-sn-glycerol 3-phosphate + CoA (R00851, EC 2.3.1.15). Catalysed by glycerol-3-phosphate O-acyltransferase: C4K39_1164.
sn-Glycerol 3-phosphate <=> 1-Acyl-sn-glycerol 3-phosphate. Acyl phosphate + sn-Glycerol 3-phosphate <=> 1-Acyl-sn-glycerol 3-phosphate + Orthophosphate (R12241, EC 2.3.1.275). Catalysed by acyl phosphate:glycerol-3-phosphate acyltransferase: C4K39_4014.
D-Ribulose 5-phosphate <=> D-Xylulose 5-phosphate (R01529, EC 5.1.3.1). Catalysed by ribulose-phosphate 3-epimerase: C4K39_4040.
2-Polyprenyl-6-methoxyphenol <=> 2-Polyprenyl-6-methoxy-1,4-benzoquinone. 2-Polyprenyl-6-methoxyphenol + Oxygen <=> 2-Polyprenyl-6-methoxy-1,4-benzoquinone + H2O (R08773, EC 1.14.13.-). Catalysed by 2-octaprenyl-6-methoxyphenol hydroxylase: C4K39_3703.
2-Polyprenyl-6-methoxy-1,4-benzoquinone <=> 2-Polyprenyl-3-methyl-6-methoxy-1,4-benzoquinone. 2-Polyprenyl-6-methoxy-1,4-benzoquinone + S-Adenosyl-L-methionine <=> 2-Polyprenyl-3-methyl-6-methoxy-1,4-benzoquinone + S-Adenosyl-L-homocysteine (R08774). Catalysed by demethylmenaquinone methyltransferase / 2-methoxy-6-polyprenyl-1,4-benzoquinol methylase: C4K39_0430.
2-Polyprenyl-3-methyl-6-methoxy-1,4-benzoquinone <=> 2-Polyprenyl-3-methyl-5-hydroxy-6-methoxy-1,4-benzoquinone. 2-Polyprenyl-3-methyl-6-methoxy-1,4-benzoquinone + Reduced acceptor + Oxygen <=> 2-Polyprenyl-3-methyl-5-hydroxy-6-methoxy-1,4-benzoquinone + Acceptor + H2O (R08775, EC 1.14.13.-). Catalysed by 3-demethoxyubiquinol 3-hydroxylase: C4K39_4049.
D-Fructose 1,6-bisphosphate <=> Glycerone phosphate + D-Glyceraldehyde 3-phosphate (R01068, EC 4.1.2.13). Catalysed by fructose-bisphosphate aldolase, class II: C4K39_3884.
D-Glyceraldehyde 3-phosphate <=> Glycerone phosphate (R01015, EC 5.3.1.1). Catalysed by triosephosphate isomerase (TIM): C4K39_0832.
D-Glyceraldehyde 3-phosphate <=> 3-Phospho-D-glyceroyl phosphate. D-Glyceraldehyde 3-phosphate + Orthophosphate + NAD+ <=> 3-Phospho-D-glyceroyl phosphate + NADH + H+ (R01061, EC 1.2.1.12). Catalysed by glyceraldehyde 3-phosphate dehydrogenase (phosphorylating): C4K39_2058, C4K39_3254.
D-Glyceraldehyde 3-phosphate + D-Fructose 6-phosphate <=> D-Erythrose 4-phosphate + D-Xylulose 5-phosphate. D-Fructose 6-phosphate + D-Glyceraldehyde 3-phosphate <=> D-Erythrose 4-phosphate + D-Xylulose 5-phosphate (R01067, EC 2.2.1.1). Catalysed by transketolase: C4K39_3880.
D-Glyceraldehyde 3-phosphate + Sedoheptulose 7-phosphate <=> D-Xylulose 5-phosphate + D-Ribose 5-phosphate. Sedoheptulose 7-phosphate + D-Glyceraldehyde 3-phosphate <=> D-Ribose 5-phosphate + D-Xylulose 5-phosphate (R01641, EC 2.2.1.1). Catalysed by transketolase: C4K39_3880.
D-Ribose 5-phosphate <=> 5-Phospho-alpha-D-ribose 1-diphosphate. ATP + D-Ribose 5-phosphate <=> AMP + 5-Phospho-alpha-D-ribose 1-diphosphate (R01049, EC 2.7.6.1). Catalysed by ribose-phosphate pyrophosphokinase: C4K39_4480.
D-Ribose 5-phosphate <=> D-Ribulose 5-phosphate (R01056, EC 5.3.1.6). Catalysed by ribose 5-phosphate isomerase A: C4K39_3756.
D-Glyceraldehyde 3-phosphate + Sedoheptulose 7-phosphate <=> D-Erythrose 4-phosphate + D-Fructose 6-phosphate. Sedoheptulose 7-phosphate + D-Glyceraldehyde 3-phosphate <=> D-Erythrose 4-phosphate + D-Fructose 6-phosphate (R08575, EC 2.2.1.2). Catalysed by transaldolase: C4K39_2077.
D-Fructose 6-phosphate <=> D-Fructose 1,6-bisphosphate. D-Fructose 1,6-bisphosphate + H2O <=> D-Fructose 6-phosphate + Orthophosphate (R00762, EC 3.1.3.11). Catalysed by fructose-1,6-bisphosphatase I: C4K39_0399.
L-2-Aminoadipate <=> 2-Oxoadipate. L-2-Aminoadipate + 2-Oxoglutarate <=> 2-Oxoadipate + L-Glutamate (R01939, EC 2.6.1.39). Catalysed by 2-aminoadipate transaminase: C4K39_6294.
2-Oxoadipate <=> Glutaryl-CoA. 2-Oxoadipate + CoA + NAD+ <=> Glutaryl-CoA + CO2 + NADH + H+ (R01933, EC 1.2.1.-). Catalysed by dihydrolipoyl dehydrogenase: C4K39_0272, C4K39_1792, C4K39_2457; 2-oxoglutarate dehydrogenase E2 component (dihydrolipoamide succinyltransferase): C4K39_1791.
Glutaryl-CoA <=> Crotonoyl-CoA. Glutaryl-CoA + Electron-transferring flavoprotein <=> Crotonoyl-CoA + Reduced electron-transferring flavoprotein + CO2 (R02488, EC 1.3.8.6). Catalysed by glutaryl-CoA dehydrogenase: C4K39_0125.
Indole <=> L-Tryptophan. L-Serine + Indole <=> L-Tryptophan + H2O (R00674, EC 4.2.1.20). Catalysed by tryptophan synthase alpha chain: C4K39_0042; tryptophan synthase beta chain: C4K39_0043.
2,3,4,5-Tetrahydrodipicolinate <=> N-Acetyl-L-2-amino-6-oxopimelate. 2,3,4,5-Tetrahydrodipicolinate + Acetyl-CoA + H2O <=> N-Acetyl-L-2-amino-6-oxopimelate + CoA (R04364, EC 2.3.1.-). Catalysed by putative acetyltransferase: C4K39_4923.
Urea <=> Urea-1-carboxylate. ATP + Urea + HCO3- <=> ADP + Orthophosphate + Urea-1-carboxylate (R00774, EC 6.3.4.6). Catalysed by urea/guanidine carboxylase: C4K39_3322.
L-Arginine <=> L-Citrulline. L-Arginine + H2O <=> L-Citrulline + Ammonia (R00552, EC 3.5.3.6). Catalysed by arginine deiminase: C4K39_3243.
L-Arginine <=> Agmatine. L-Arginine <=> Agmatine + CO2 (R00566, EC 4.1.1.19). Catalysed by arginine decarboxylase: C4K39_2801; arginine decarboxylase: C4K39_0670.
Agmatine <=> N-Carbamoylputrescine. Agmatine + H2O <=> N-Carbamoylputrescine + Ammonia (R01416, EC 3.5.3.12). Catalysed by agmatine deiminase: C4K39_0312, C4K39_2346, C4K39_2349.
Prephenate <=> 3-(4-Hydroxyphenyl)pyruvate. Prephenate + NAD+ <=> 3-(4-Hydroxyphenyl)pyruvate + CO2 + NADH + H+ (R01728, EC 1.3.1.12). Catalysed by cyclohexadieny/prephenate dehydrogenase / 3-phosphoshikimate 1-carboxyvinyltransferase: C4K39_6243.
Isocitrate <=> Oxalosuccinate. Isocitrate + NADP+ <=> Oxalosuccinate + NADPH + H+ (R01899, EC 1.1.1.42). Catalysed by isocitrate dehydrogenase: C4K39_5842, C4K39_5843.
Oxalosuccinate <=> 2-Oxoglutarate. Oxalosuccinate <=> 2-Oxoglutarate + CO2 (R00268, EC 1.1.1.42). Catalysed by isocitrate dehydrogenase: C4K39_5842, C4K39_5843.
(S)-Malate <=> Oxaloacetate. (S)-Malate + Quinone <=> Oxaloacetate + Hydroquinone (R00361, EC 1.1.5.4). Catalysed by malate dehydrogenase (quinone): C4K39_2334, C4K39_4511.
(S)-Malate <=> Fumarate. (S)-Malate <=> Fumarate + H2O (R01082, EC 4.2.1.2). Catalysed by fumarate hydratase, class I: C4K39_4824; fumarate hydratase, class II: C4K39_0923, C4K39_6262.
D-Glucose 1-phosphate <=> alpha-D-Glucose 6-phosphate (R00959, EC 5.4.2.2). Catalysed by phosphoglucomutase: C4K39_2936; phosphomannomutase / phosphoglucomutase: C4K39_3608.
alpha-D-Glucose 6-phosphate <=> beta-D-Glucose 6-phosphate (R02739, EC 5.1.3.15, 5.3.1.9). Catalysed by glucose-6-phosphate 1-epimerase: C4K39_3538; glucose-6-phosphate isomerase: C4K39_4373.
beta-D-Glucose 6-phosphate <=> D-Glucono-1,5-lactone 6-phosphate. beta-D-Glucose 6-phosphate + NADP+ <=> D-Glucono-1,5-lactone 6-phosphate + NADPH + H+ (R02736, EC 1.1.1.363, 1.1.1.49). Catalysed by glucose-6-phosphate 1-dehydrogenase: C4K39_3267, C4K39_5148.
D-Glucono-1,5-lactone 6-phosphate <=> 6-Phospho-D-gluconate. D-Glucono-1,5-lactone 6-phosphate + H2O <=> 6-Phospho-D-gluconate (R02035, EC 3.1.1.31). Catalysed by 6-phosphogluconolactonase: C4K39_3268; 6-phosphogluconolactonase: C4K39_2817.
6-Phospho-D-gluconate <=> D-Ribulose 5-phosphate. 6-Phospho-D-gluconate + NADP+ <=> D-Ribulose 5-phosphate + CO2 + NADPH + H+ (R01528, EC 1.1.1.44). Catalysed by 6-phosphogluconate dehydrogenase: C4K39_5149.
6-Phospho-D-gluconate <=> D-Ribulose 5-phosphate. 6-Phospho-D-gluconate + NAD+ <=> D-Ribulose 5-phosphate + CO2 + NADH + H+ (R10221, EC 1.1.1.343). Catalysed by 6-phosphogluconate dehydrogenase: C4K39_5149.
beta-D-Glucose 6-phosphate <=> D-Glucono-1,5-lactone 6-phosphate. beta-D-Glucose 6-phosphate + NAD+ <=> D-Glucono-1,5-lactone 6-phosphate + NADH + H+ (R10907, EC 1.1.1.363). Catalysed by glucose-6-phosphate 1-dehydrogenase: C4K39_3267, C4K39_5148.
alpha-D-Glucose 6-phosphate <=> beta-D-Fructose 6-phosphate (R02740, EC 5.3.1.9). Catalysed by glucose-6-phosphate isomerase: C4K39_4373.
alpha-D-Glucose 6-phosphate <=> D-Fructose 6-phosphate (R13199, EC 5.3.1.9). Catalysed by glucose-6-phosphate isomerase: C4K39_4373.
D-Glucose 1-phosphate <=> D-Glucose 6-phosphate (R08639, EC 5.4.2.2). Catalysed by phosphoglucomutase: C4K39_2936; phosphomannomutase / phosphoglucomutase: C4K39_3608.
D-Glucose 6-phosphate <=> D-Glucose. ATP + D-Glucose <=> ADP + D-Glucose 6-phosphate (R00299, EC 2.7.1.2). Catalysed by glucokinase: C4K39_3256.
D-Gluconic acid <=> 6-Phospho-D-gluconate. ATP + D-Gluconic acid <=> ADP + 6-Phospho-D-gluconate (R01737, EC 2.7.1.12). Catalysed by gluconokinase: C4K39_3295.
D-Glucose <=> D-Glucono-1,5-lactone. D-Glucose + Ubiquinone <=> D-Glucono-1,5-lactone + Ubiquinol (R06620, EC 1.1.5.2). Catalysed by quinoprotein glucose dehydrogenase: C4K39_4713.
D-Glucose 6-phosphate <=> D-Fructose 6-phosphate (R00771, EC 5.3.1.9). Catalysed by glucose-6-phosphate isomerase: C4K39_4373.
1D-myo-Inositol 3-phosphate <=> myo-Inositol. 1D-myo-Inositol 3-phosphate + H2O <=> myo-Inositol + Orthophosphate (R01187, EC 3.1.3.25). Catalysed by myo-inositol-1(or 4)-monophosphatase: C4K39_4658.
myo-Inositol <=> 2,4,6/3,5-Pentahydroxycyclohexanone. myo-Inositol + NAD+ <=> 2,4,6/3,5-Pentahydroxycyclohexanone + NADH + H+ (R01183, EC 1.1.1.18). Catalysed by myo-inositol 2-dehydrogenase / D-chiro-inositol 1-dehydrogenase: C4K39_2607.
Starch <=> D-Glucose 1-phosphate. Starch + Orthophosphate <=> Amylose + D-Glucose 1-phosphate (R02111, EC 2.4.1.1). Catalysed by glycogen phosphorylase: C4K39_0396; 4-alpha-glucanotransferase: C4K39_5197.
Starch <=> Maltose + Dextrin. Starch <=> Dextrin + Maltose (R02112, EC 3.2.1.1). Catalysed by maltose alpha-D-glucosyltransferase / alpha-amylase: C4K39_5205.
Maltodextrin <=> Maltose. Maltodextrin + H2O <=> Maltose (R11262, EC 3.2.1.1). Catalysed by maltose alpha-D-glucosyltransferase / alpha-amylase: C4K39_5205.
L-Homoserine <=> O-Succinyl-L-homoserine. Succinyl-CoA + L-Homoserine <=> CoA + O-Succinyl-L-homoserine (R01777, EC 2.3.1.46). Catalysed by homoserine O-acetyltransferase/O-succinyltransferase: C4K39_3822.
Succinate <=> Succinyl-CoA. ATP + Succinate + CoA <=> ADP + Orthophosphate + Succinyl-CoA (R00405, EC 6.2.1.5). Catalysed by succinyl-CoA synthetase alpha subunit: C4K39_1794; succinyl-CoA synthetase beta subunit: C4K39_1793.
Succinate <=> Fumarate. Quinone + Succinate <=> Hydroquinone + Fumarate (R02164, EC 1.3.5.1). Catalysed by succinate dehydrogenase flavoprotein subunit: C4K39_1788; succinate dehydrogenase iron-sulfur subunit: C4K39_1789; succinate dehydrogenase cytochrome b subunit: C4K39_1786; succinate dehydrogenase membrane anchor subunit: C4K39_1787.
Succinate <=> Succinyl-CoA. Succinyl-CoA + Acetate <=> Acetyl-CoA + Succinate (R10343, EC 2.8.3.18). Catalysed by succinyl-CoA:acetate CoA-transferase: C4K39_0120.
L-Threonine <=> Glycine. L-Threonine <=> Glycine + Acetaldehyde (R00751, EC 4.1.2.48). Catalysed by threonine aldolase: C4K39_3367, C4K39_3934.
L-Threonine <=> 2-Oxobutanoate. L-Threonine <=> 2-Oxobutanoate + Ammonia (R00996, EC 4.3.1.19). Catalysed by threonine dehydratase: C4K39_2799, C4K39_3757, C4K39_5101.
beta-Citronellol <=> (R)-(+)-Citronellal. beta-Citronellol + NAD+ <=> (R)-(+)-Citronellal + NADH + H+ (R10125, EC 1.1.1.-). Catalysed by citronellol/citronellal dehydrogenase: C4K39_6113.
Penicillin <=> 6-Aminopenicillanate. Penicillin + H2O <=> Carboxylate + 6-Aminopenicillanate (R02170, EC 3.5.1.11). Catalysed by penicillin G amidase: C4K39_3743.
Fe-coproporphyrin III <=> Coproporphyrin III. Fe-coproporphyrin III + 2 H+ <=> Coproporphyrin III + Fe2+ (R11329, EC 4.99.1.9). Catalysed by protoporphyrin/coproporphyrin ferrochelatase: C4K39_4504.
Aminofructose 6-phosphate <=> Iminoerythrose 4-phosphate. Aminofructose 6-phosphate + D-Ribose 5-phosphate <=> Iminoerythrose 4-phosphate + Sedoheptulose 7-phosphate (R06590, EC 2.2.1.1). Catalysed by transketolase: C4K39_3880.
AMP <=> ADP. ATP + AMP <=> 2 ADP (R00127, EC 2.7.4.3). Catalysed by adenylate kinase: C4K39_1150.
IMP <=> 1-(5'-Phosphoribosyl)-5-formamido-4-imidazolecarboxamide. IMP + H2O <=> 1-(5'-Phosphoribosyl)-5-formamido-4-imidazolecarboxamide (R01127, EC 3.5.4.10). Catalysed by phosphoribosylaminoimidazolecarboxamide formyltransferase / IMP cyclohydrolase: C4K39_0656.
IMP <=> Xanthosine 5'-phosphate. IMP + NAD+ + H2O <=> Xanthosine 5'-phosphate + NADH + H+ (R01130, EC 1.1.1.205). Catalysed by IMP dehydrogenase: C4K39_4687.
Xanthosine 5'-phosphate <=> Xanthine. Xanthosine 5'-phosphate + Diphosphate <=> Xanthine + 5-Phospho-alpha-D-ribose 1-diphosphate (R02142, EC 2.4.2.22, 2.4.2.8). Catalysed by hypoxanthine phosphoribosyltransferase: C4K39_4507; xanthine phosphoribosyltransferase: C4K39_3630.
Xanthosine 5'-phosphate <=> Xanthosine. Xanthosine 5'-phosphate + H2O <=> Xanthosine + Orthophosphate (R02719, EC 3.1.3.5). Catalysed by 5'-nucleotidase: C4K39_1010, C4K39_6188; 5'/3'-nucleotidase: C4K39_1209.
Xanthosine <=> Xanthine. Xanthosine + Orthophosphate <=> Xanthine + alpha-D-Ribose 1-phosphate (R02297, EC 2.4.2.1). Catalysed by purine/pyrimidine-nucleoside phosphorylase: C4K39_6119.
L-Asparagine <=> L-Aspartate. L-Asparagine + H2O <=> L-Aspartate + Ammonia (R00485, EC 3.5.1.1, 3.5.1.38). Catalysed by L-asparaginase: C4K39_3521; glutamin-(asparagin-)ase: C4K39_2145.
Sulfate <=> Adenylyl sulfate. ATP + Sulfate <=> Diphosphate + Adenylyl sulfate (R00529, EC 2.7.7.4). Catalysed by bifunctional enzyme CysN/CysC: C4K39_0954; sulfate adenylyltransferase subunit 2: C4K39_0952.
L-Asparagine <=> L-Aspartate. ATP + L-Aspartate + L-Glutamine + H2O <=> AMP + Diphosphate + L-Asparagine + L-Glutamate (R00578, EC 6.3.5.4). Catalysed by asparagine synthase (glutamine-hydrolysing): C4K39_2790, C4K39_3094, C4K39_6267.
N-Acetylornithine <=> L-Ornithine. N-Acetylornithine + H2O <=> Acetate + L-Ornithine (R00669, EC 3.5.1.16). Catalysed by acetylornithine deacetylase: C4K39_3720, C4K39_5516.
Ethanol <=> Acetaldehyde. Ethanol + NADP+ <=> Acetaldehyde + NADPH + H+ (R00746, EC 1.1.1.2). Catalysed by alcohol dehydrogenase (NADP+): C4K39_1893.
Ethanol <=> Acetaldehyde. Ethanol + NAD+ <=> Acetaldehyde + NADH + H+ (R00754, EC 1.1.1.1). Catalysed by S-(hydroxymethyl)glutathione dehydrogenase / alcohol dehydrogenase: C4K39_1205, C4K39_2435; alcohol dehydrogenase, propanol-preferring: C4K39_0333; alcohol dehydrogenase: C4K39_1442.
5-Phosphoribosylamine <=> 5-Phospho-alpha-D-ribose 1-diphosphate. 5-Phosphoribosylamine + Diphosphate + L-Glutamate <=> L-Glutamine + 5-Phospho-alpha-D-ribose 1-diphosphate + H2O (R01072, EC 2.4.2.14). Catalysed by amidophosphoribosyltransferase: C4K39_2122.
L-Leucine <=> 4-Methyl-2-oxopentanoate. L-Leucine + H2O + NAD+ <=> 4-Methyl-2-oxopentanoate + Ammonia + NADH + H+ (R01088, EC 1.4.1.9). Catalysed by leucine dehydrogenase: C4K39_0989.
L-Leucine <=> 4-Methyl-2-oxopentanoate. L-Leucine + 2-Oxoglutarate <=> 4-Methyl-2-oxopentanoate + L-Glutamate (R01090, EC 2.6.1.42). Catalysed by branched-chain amino acid aminotransferase: C4K39_2456.
Butanoyl-CoA <=> Crotonoyl-CoA. Butanoyl-CoA + NAD+ <=> Crotonoyl-CoA + NADH + H+ (R01171, EC 1.3.1.44). Catalysed by enoyl-[acyl-carrier protein] reductase / trans-2-enoyl-CoA reductase (NAD+): C4K39_2755.
Butanoyl-CoA <=> Crotonoyl-CoA. Butanoyl-CoA + FAD <=> FADH2 + Crotonoyl-CoA (R01175, EC 1.3.8.1, 1.3.8.7). Catalysed by butyryl-CoA dehydrogenase: C4K39_5075; acyl-CoA dehydrogenase: C4K39_2008, C4K39_2737, C4K39_5881.
beta-D-Glucose <=> beta-D-Glucose 6-phosphate. ATP + beta-D-Glucose <=> ADP + beta-D-Glucose 6-phosphate (R01600, EC 2.7.1.2). Catalysed by glucokinase: C4K39_3256.
Apo-[acyl-carrier protein] <=> Acyl-carrier protein. CoA + Apo-[acyl-carrier protein] <=> Adenosine 3',5'-bisphosphate + Acyl-carrier protein (R01625, EC 2.7.8.7). Catalysed by enterobactin synthetase component D / holo-[acyl-carrier protein] synthase: C4K39_3402.
alpha-D-Glucose <=> alpha-D-Glucose 6-phosphate. ATP + alpha-D-Glucose <=> ADP + alpha-D-Glucose 6-phosphate (R01786, EC 2.7.1.2). Catalysed by glucokinase: C4K39_3256.
(S)-3-Hydroxybutanoyl-CoA <=> Acetoacetyl-CoA. (S)-3-Hydroxybutanoyl-CoA + NAD+ <=> Acetoacetyl-CoA + NADH + H+ (R01975, EC 1.1.1.35). Catalysed by 3-hydroxyacyl-CoA dehydrogenase / enoyl-CoA hydratase / 3-hydroxybutyryl-CoA epimerase: C4K39_1911; 3-hydroxyacyl-CoA dehydrogenase / enoyl-CoA hydratase / 3-hydroxybutyryl-CoA epimerase / enoyl-CoA isomerase: C4K39_2042, C4K39_4993.
N-Acetylornithine <=> N-Acetyl-L-glutamate 5-semialdehyde. N-Acetylornithine + 2-Oxoglutarate <=> N-Acetyl-L-glutamate 5-semialdehyde + L-Glutamate (R02283, EC 2.6.1.11). Catalysed by acetylornithine/N-succinyldiaminopimelate aminotransferase: C4K39_2374, C4K39_3994.
Prunasin <=> Mandelonitrile. Prunasin + H2O <=> Mandelonitrile + D-Glucose (R02558, EC 3.2.1.21). Catalysed by beta-glucosidase: C4K39_1405.
(R,R)-Butane-2,3-diol <=> (R)-Acetoin. (R,R)-Butane-2,3-diol + NAD+ <=> (R)-Acetoin + NADH + H+ (R02946, EC 1.1.1.4). Catalysed by (R,R)-butanediol dehydrogenase / meso-butanediol dehydrogenase / diacetyl reductase: C4K39_2499, C4K39_5333.
Prunasin <=> Amygdalin. Prunasin + D-Glucose <=> Amygdalin + H2O (R02985, EC 3.2.1.21). Catalysed by beta-glucosidase: C4K39_1405.
(S)-3-Hydroxybutanoyl-CoA <=> Crotonoyl-CoA. (S)-3-Hydroxybutanoyl-CoA <=> Crotonoyl-CoA + H2O (R03026, EC 4.2.1.17). Catalysed by enoyl-CoA hydratase: C4K39_5074; 3-hydroxyacyl-CoA dehydrogenase / enoyl-CoA hydratase / 3-hydroxybutyryl-CoA epimerase: C4K39_1911; 3-hydroxyacyl-CoA dehydrogenase / enoyl-CoA hydratase / 3-hydroxybutyryl-CoA epimerase / enoyl-CoA isomerase: C4K39_2042, C4K39_4993.
(S)-2-Methylbutanoyl-CoA <=> 2-Methylbut-2-enoyl-CoA. (S)-2-Methylbutanoyl-CoA + Acceptor <=> 2-Methylbut-2-enoyl-CoA + Reduced acceptor (R03172, EC 1.3.8.1, 1.3.8.7). Catalysed by butyryl-CoA dehydrogenase: C4K39_5075; acyl-CoA dehydrogenase: C4K39_2008, C4K39_2737, C4K39_5881.
Links (S)-2-Methylbutanoyl-CoA and CoA. (S)-2-Methylbutanoyl-CoA + Enzyme N6-(dihydrolipoyl)lysine <=> CoA + [Dihydrolipoyllysine-residue (2-methylpropanoyl)transferase] S-(2-methylbutanoyl)dihydrolipoyllysine (R03174, EC 2.3.1.168). Catalysed by 2-oxoisovalerate dehydrogenase E2 component (dihydrolipoyl transacylase): C4K39_2458.
5-Phosphoribosylamine <=> 5'-Phosphoribosylglycinamide. ATP + 5-Phosphoribosylamine + Glycine <=> ADP + Orthophosphate + 5'-Phosphoribosylglycinamide (R04144, EC 6.3.4.13). Catalysed by phosphoribosylamine---glycine ligase: C4K39_0655.
5'-Phosphoribosylglycinamide <=> 5'-Phosphoribosyl-N-formylglycinamide. 10-Formyltetrahydrofolate + 5'-Phosphoribosylglycinamide <=> Tetrahydrofolate + 5'-Phosphoribosyl-N-formylglycinamide (R04325, EC 2.1.2.2). Catalysed by phosphoribosylglycinamide formyltransferase 1: C4K39_3433.
5'-Phosphoribosyl-N-formylglycinamide <=> 2-(Formamido)-N1-(5'-phosphoribosyl)acetamidine. ATP + 5'-Phosphoribosyl-N-formylglycinamide + L-Glutamine + H2O <=> ADP + Orthophosphate + 2-(Formamido)-N1-(5'-phosphoribosyl)acetamidine + L-Glutamate (R04463, EC 6.3.5.3). Catalysed by phosphoribosylformylglycinamidine synthase: C4K39_1080.
2-(Formamido)-N1-(5'-phosphoribosyl)acetamidine <=> Aminoimidazole ribotide. ATP + 2-(Formamido)-N1-(5'-phosphoribosyl)acetamidine <=> ADP + Orthophosphate + Aminoimidazole ribotide (R04208, EC 6.3.3.1). Catalysed by phosphoribosylformylglycinamidine cyclo-ligase: C4K39_3434.
Aminoimidazole ribotide <=> 5-Carboxyamino-1-(5-phospho-D-ribosyl)imidazole. ATP + Aminoimidazole ribotide + HCO3- <=> ADP + Orthophosphate + 5-Carboxyamino-1-(5-phospho-D-ribosyl)imidazole (R07404, EC 6.3.4.18). Catalysed by 5-(carboxyamino)imidazole ribonucleotide synthase: C4K39_3535.
5-Carboxyamino-1-(5-phospho-D-ribosyl)imidazole <=> 1-(5-Phospho-D-ribosyl)-5-amino-4-imidazolecarboxylate (R07405, EC 5.4.99.18). Catalysed by 5-(carboxyamino)imidazole ribonucleotide mutase: C4K39_3534.
1-(5-Phospho-D-ribosyl)-5-amino-4-imidazolecarboxylate <=> 1-(5'-Phosphoribosyl)-5-amino-4-(N-succinocarboxamide)-imidazole. ATP + 1-(5-Phospho-D-ribosyl)-5-amino-4-imidazolecarboxylate + L-Aspartate <=> ADP + Orthophosphate + 1-(5'-Phosphoribosyl)-5-amino-4-(N-succinocarboxamide)-imidazole (R04591, EC 6.3.2.6). Catalysed by phosphoribosylaminoimidazole-succinocarboxamide synthase: C4K39_1499.
1-(5'-Phosphoribosyl)-5-amino-4-(N-succinocarboxamide)-imidazole <=> 1-(5'-Phosphoribosyl)-5-amino-4-imidazolecarboxamide. 1-(5'-Phosphoribosyl)-5-amino-4-(N-succinocarboxamide)-imidazole <=> Fumarate + 1-(5'-Phosphoribosyl)-5-amino-4-imidazolecarboxamide (R04559, EC 4.3.2.2). Catalysed by adenylosuccinate lyase: C4K39_5847.
1-(5'-Phosphoribosyl)-5-amino-4-imidazolecarboxamide <=> 1-(5'-Phosphoribosyl)-5-formamido-4-imidazolecarboxamide. 10-Formyltetrahydrofolate + 1-(5'-Phosphoribosyl)-5-amino-4-imidazolecarboxamide <=> Tetrahydrofolate + 1-(5'-Phosphoribosyl)-5-formamido-4-imidazolecarboxamide (R04560, EC 2.1.2.3). Catalysed by phosphoribosylaminoimidazolecarboxamide formyltransferase / IMP cyclohydrolase: C4K39_0656.
5'-Phosphoribosylglycinamide <=> 5'-Phosphoribosyl-N-formylglycinamide. Formate + ATP + 5'-Phosphoribosylglycinamide <=> ADP + Orthophosphate + 5'-Phosphoribosyl-N-formylglycinamide (R06974, EC 6.3.1.21). Catalysed by phosphoribosylglycinamide formyltransferase 2: C4K39_1093.
(2S,3S)-3-Hydroxy-2-methylbutanoyl-CoA <=> 2-Methylacetoacetyl-CoA. (2S,3S)-3-Hydroxy-2-methylbutanoyl-CoA + NAD+ <=> 2-Methylacetoacetyl-CoA + NADH + H+ (R04203, EC 1.1.1.35). Catalysed by 3-hydroxyacyl-CoA dehydrogenase / enoyl-CoA hydratase / 3-hydroxybutyryl-CoA epimerase: C4K39_1911; 3-hydroxyacyl-CoA dehydrogenase / enoyl-CoA hydratase / 3-hydroxybutyryl-CoA epimerase / enoyl-CoA isomerase: C4K39_2042, C4K39_4993.
(2S,3S)-3-Hydroxy-2-methylbutanoyl-CoA <=> 2-Methylbut-2-enoyl-CoA. (2S,3S)-3-Hydroxy-2-methylbutanoyl-CoA <=> 2-Methylbut-2-enoyl-CoA + H2O (R04204, EC 4.2.1.17). Catalysed by enoyl-CoA hydratase: C4K39_5074; 3-hydroxyacyl-CoA dehydrogenase / enoyl-CoA hydratase / 3-hydroxybutyryl-CoA epimerase: C4K39_1911; 3-hydroxyacyl-CoA dehydrogenase / enoyl-CoA hydratase / 3-hydroxybutyryl-CoA epimerase / enoyl-CoA isomerase: C4K39_2042, C4K39_4993.
2-Octaprenyl-6-methoxy-1,4-benzoquinone <=> 2-Octaprenyl-3-methyl-6-methoxy-1,4-benzoquinone. 2-Octaprenyl-6-methoxy-1,4-benzoquinone + S-Adenosyl-L-methionine <=> 2-Octaprenyl-3-methyl-6-methoxy-1,4-benzoquinone + S-Adenosyl-L-homocysteine (R04990). Catalysed by demethylmenaquinone methyltransferase / 2-methoxy-6-polyprenyl-1,4-benzoquinol methylase: C4K39_0430.
Ethanol <=> Acetaldehyde. Ethanol + 2 Ferricytochrome c <=> 2 Ferrocytochrome c + Acetaldehyde + 2 H+ (R05198, EC 1.1.2.8). Catalysed by alcohol dehydrogenase (cytochrome c): C4K39_2534.
2-Octaprenyl-3-methyl-5-hydroxy-6-methoxy-1,4-benzoquinone <=> Ubiquinone-8. 2-Octaprenyl-3-methyl-5-hydroxy-6-methoxy-1,4-benzoquinone + S-Adenosyl-L-methionine <=> Ubiquinone-8 + S-Adenosyl-L-homocysteine (R05614, EC 2.1.1.64). Catalysed by 2-polyprenyl-6-hydroxyphenyl methylase / 3-demethylubiquinone-9 3-methyltransferase: C4K39_6250.
Ethanol <=> Acetaldehyde. Ethanol + Ubiquinone <=> Acetaldehyde + Ubiquinol (R09479, EC 1.1.5.5). Catalysed by alcohol dehydrogenase (quinone), cytochrome c subunit: C4K39_0061.
meso-2,3-Butanediol <=> (S)-Acetoin. meso-2,3-Butanediol + NAD+ <=> (S)-Acetoin + NADH + H+ (R10504, EC 1.1.1.-). Catalysed by (R,R)-butanediol dehydrogenase / meso-butanediol dehydrogenase / diacetyl reductase: C4K39_2499, C4K39_5333.
C20913 <=> C20914. C20913 <=> C20914 + CO2 (R10887, EC 4.1.1.-). Catalysed by decarboxylase: C4K39_4924.
C20915 <=> C20916 (R10889). Catalysed by putative beta-lactam synthetase: C4K39_4927.
C20916 <=> Tabtoxin (R10890). Catalysed by putative 2-oxoglutarate oxygenase: C4K39_4928.
Tabtoxin <=> Tabtoxinine-beta-lactam. Tabtoxin + H2O <=> Tabtoxinine-beta-lactam + L-Threonine (R10891, EC 3.4.-.-). Catalysed by putative tabtoxin peptidase: C4K39_4921.
Tabtoxinine-beta-lactam <=> N1-Acetyl-tabtoxinine-beta-lactam. Acetyl-CoA + Tabtoxinine-beta-lactam <=> CoA + N1-Acetyl-tabtoxinine-beta-lactam (R10893, EC 2.3.1.-). Catalysed by acetyltransferase: C4K39_0622.
Tabtoxin <=> Tabtoxinine-beta-lactam. ATP + Tabtoxinine-beta-lactam + L-Threonine <=> ADP + Orthophosphate + Tabtoxin (R10892, EC 6.3.2.-). Catalysed by L-Amino acid ligase: C4K39_4931.
Dihydro-heme d1 <=> Heme d1. Dihydro-heme d1 + Acceptor <=> Heme d1 + Reduced acceptor (R12698). Catalysed by dihydro-heme d1 dehydrogenase: C4K39_2862.
UDP-glucose <=> D-Glucose 1-phosphate. UTP + D-Glucose 1-phosphate <=> Diphosphate + UDP-glucose (R00289, EC 2.7.7.9). Catalysed by UTP--glucose-1-phosphate uridylyltransferase: C4K39_5371.
D-Fructose <=> D-Fructose 6-phosphate. ATP + D-Fructose <=> ADP + D-Fructose 6-phosphate (R00760, EC 2.7.1.4). Catalysed by fructokinase: C4K39_5080.
(S)-3-Methyl-2-oxopentanoic acid + Enzyme N6-(lipoyl)lysine <=> [Dihydrolipoyllysine-residue (2-methylpropanoyl)transferase] S-(2-methylbutanoyl)dihydrolipoyllysine + CO2 (R04225, EC 1.2.4.4). Catalysed by 2-oxoisovalerate dehydrogenase E1 component subunit alpha: C4K39_2460; 2-oxoisovalerate dehydrogenase E1 component subunit beta: C4K39_2459.
Enzyme N6-(dihydrolipoyl)lysine + NAD+ <=> Enzyme N6-(lipoyl)lysine + NADH + H+ (R07618, EC 1.8.1.4). Catalysed by dihydrolipoyl dehydrogenase: C4K39_0272, C4K39_1792, C4K39_2457.

[Other genes on the map]
C4K39_4021: Thiosulfate sulfurtransferase GlpE [K02439; EC 2.8.1.1]
C4K39_1870: Phosphate:acyl-ACP acyltransferase PlsX [K03621; EC 2.3.1.274]
C4K39_6011: L-ornithine 5-monooxygenase, PvdA of pyoverdin biosynthesis [K10531; EC 1.14.13.195, 1.14.13.196]
C4K39_0311: N-carbamoylputrescine amidase [K12251; EC 3.5.1.53]
C4K39_2347: N-carbamoylputrescine amidase [K12251; EC 3.5.1.53]
C4K39_4983: hypothetical protein [K21165]
C4K39_2891: Putative lipid carrier protein [K24843]

This pathway is Biosynthesis of secondary metabolites - Pseudomonas sessilinigenes.
KEGG pathway psep01110

[Modules complete in this genome]
Valine/isoleucine biosynthesis, pyruvate => valine / 2-oxobutanoate => isoleucine (M00019)
Cysteine biosynthesis, serine => cysteine (M00021)
Shikimate pathway, phosphoenolpyruvate + erythrose-4P => chorismate (M00022)
Tryptophan biosynthesis, chorismate => tryptophan (M00023)
Phenylalanine biosynthesis, chorismate => phenylpyruvate => phenylalanine (M00024)
Riboflavin biosynthesis, plants and bacteria, GTP => riboflavin/FMN/FAD (M00125)
C10-C20 isoprenoid biosynthesis, bacteria (M00364)
Histidine biosynthesis, PRPP => histidine (M00026)
Tyrosine biosynthesis, chorismate => arogenate => tyrosine (M00040)
Ubiquinone biosynthesis, prokaryotes, chorismate (+ polyprenyl-PP) => ubiquinol (M00117)
Threonine biosynthesis, aspartate => homoserine => threonine (M00018)
Heme biosynthesis, plants and bacteria, glutamate => heme (M00121)
C5 isoprenoid biosynthesis, non-mevalonate pathway (M00096)
Leucine biosynthesis, 2-oxoisovalerate => 2-oxoisocaproate (M00432)
Siroheme biosynthesis, glutamyl-tRNA => siroheme (M00846)
dTDP-L-Rha biosynthesis, Glc-1P => dTDP-L-Rha (M00793)
Ubiquinone biosynthesis, O2-independent, prokaryotes, chorismate (+ polyprenyl-PP) => ubiquinol (M00989)
